AGORA2 Fusobacterium nucleatum subsp animalis 7 1: Cholesterol metabolism
Organism: Fusobacterium nucleatum subsp animalis 7 1
3 reactions and 3 genes.

- Dimethylallyl diphosphate + Isopentenyl diphosphate -> Geranyl diphosphate + Diphosphate in the cytosol. Dimethylallyltranstransferase (EC 2.5.1.1), encoded by 457405.3.peg.1255 or 457405.3.peg.1669. Rhea 22411; KEGG R01658; MetaNetX MNXR97512.
- Geranyl diphosphate + Isopentenyl diphosphate -> Farnesyl diphosphate + Diphosphate in the cytosol. Geranyltranstransferase (EC 2.5.1.10), encoded by 457405.3.peg.1255 or 457405.3.peg.1669. Rhea 19364; KEGG R02003; MetaNetX MNXR99634.
- Farnesyl diphosphate + Isopentenyl diphosphate -> 2-trans,6-trans,10-trans-geranylgeranyl diphosphate(3-) + Diphosphate in the cytosol. Farnesyltranstransferase (EC 2.5.1.29), encoded by 457405.3.peg.348. MetaNetX MNXR55435.

Genes: 457405.3.peg.1255, 457405.3.peg.1669, 457405.3.peg.348